One subsystem of Generated by homology with MetaCyc database (JunGeng/Microbiota-D3), a genome-scale metabolic model of Streptococcus parasanguinis ATCC 15912: 4 reactions and 3 genes.

1. deoxyguanosine phosphorylase, EC 2.4.2.1
   2'-deoxyguanosine + phosphate <=> 2-deoxy-alpha-D-ribose 1-phosphate + guanine  (system)
   Genes: HMPREF0833_RS02070 or deoD

2. deoxyinosine phosphorylase, EC 2.4.2.1
   2'-deoxyinosine + phosphate <=> 2-deoxy-alpha-D-ribose 1-phosphate + hypoxanthine  (system)
   Genes: HMPREF0833_RS02070 or deoD

3. deoxyadenosine phosphorylase, EC 2.4.2.1
   2'-deoxyadenosine + phosphate <=> adenine + 2-deoxy-alpha-D-ribose 1-phosphate  (system)
   Genes: deoD

4. deoxyadenosine deaminase, EC 3.5.4.4
   2'-deoxyadenosine + H+ + H2O => ammonium + 2'-deoxyinosine  (system)
   Genes: add

Subsystem: purine deoxyribonucleosides degradation I